# beta-Alanine metabolism - Staphylococcus aureus subsp. aureus USA300_TCH1516 (CA-MRSA)
KEGG pathway sax00410
Organism: Staphylococcus aureus subsp. aureus USA300_TCH1516 (CA-MRSA) (Prokaryotes > Bacteria > Bacilli > Staphylococcus)
Genes are placed on KEGG's reference pathway by orthology. The organism may not use every step.
Class: Metabolism > Metabolism of other amino acids

## Reactions
beta-Alanine <=> 3-Oxopropanoate. beta-Alanine + 2-Oxoglutarate <=> 3-Oxopropanoate + L-Glutamate (R00908, EC 2.6.1.19). Catalysed by 4-aminobutyrate aminotransferase: USA300HOU_2596.
beta-Alanine => Pantothenate. ATP + (R)-Pantoate + beta-Alanine <=> AMP + Diphosphate + Pantothenate (R02473, EC 6.3.2.1). Catalysed by pantoate--beta-alanine ligase: panC (USA300HOU_2592).
L-Aspartate => beta-Alanine. L-Aspartate <=> beta-Alanine + CO2 (R00489, EC 4.1.1.11). Catalysed by aspartate 1-decarboxylase: panD (USA300HOU_2591).
3-Aminopropanal => beta-Alanine. 3-Aminopropanal + NAD+ + H2O <=> beta-Alanine + NADH + H+ (R00904, EC 1.2.1.3). Catalysed by aldehyde dehydrogenase (NAD+): aldH2 (USA300HOU_0181), aldA (USA300HOU_2110).
4-Aminobutyraldehyde => 4-Aminobutanoate. 4-Aminobutyraldehyde + NAD+ + H2O <=> 4-Aminobutanoate + NADH + H+ (R02549, EC 1.2.1.3). Catalysed by aldehyde dehydrogenase (NAD+): aldH2, aldA.

## Compounds on the reference map, across all species
Acetyl-CoA; L-Aspartate; Malonyl-CoA; beta-Alanine; Propanoyl-CoA; Uracil; L-Histidine; 3-Oxopropanoate; Spermidine; 4-Aminobutanoate; Malonate; Carnosine; 5,6-Dihydrouracil; 4-Aminobutyraldehyde; Spermine; Propynoate; Pantothenate; Propenoyl-CoA; 1,3-Diaminopropane; 3-Hydroxypropanoate; N-Acetyl-beta-alanine; beta-Alanyl-N(pi)-methyl-L-histidine; beta-Alanyl-CoA; 3-Ureidopropionate; D-4'-Phosphopantothenate; Quinolinate; beta-Alanyl-L-arginine; beta-Alanyl-L-lysine; 3-Aminopropanal; 3-Hydroxypropionyl-CoA; beta-Nitropropanoate; 3-Aminopropiononitrile

## Related pathways
Fatty acid biosynthesis; Pyrimidine metabolism; Alanine, aspartate and glutamate metabolism; Arginine and proline metabolism; Cyanoamino acid metabolism; Propanoate metabolism; Pantothenate and CoA biosynthesis
